A KEGG organism pathway
Organism: Marinitoga aeolica (Prokaryotes > Bacteria > Thermotogota > Marinitoga)
Derived from the reference map by orthology, which does not show that the pathway is active here.
Only part of this genome's gene assignments is listed here. (part 1 of 3)

## Reaction sequence 1 (genes listed for only part of it)
(1) Acetyl-[acyl-carrier protein] + Malonyl-[acyl-carrier protein] <=> Acetoacetyl-[acp]. Acetyl-[acyl-carrier protein] + Malonyl-[acyl-carrier protein] <=> Acetoacetyl-[acp] + CO2 + Acyl-carrier protein (R04355, EC 2.3.1.179). Catalysed by 3-oxoacyl-[acyl-carrier-protein] synthase II: fabF (JRV97_07260).
(2) Acetoacetyl-[acp] <=> (3R)-3-Hydroxybutanoyl-[acyl-carrier protein]. (3R)-3-Hydroxybutanoyl-[acyl-carrier protein] + NADP+ <=> Acetoacetyl-[acp] + NADPH + H+ (R04533, EC 1.1.1.100). Catalysed by 3-oxoacyl-[acyl-carrier protein] reductase: fabG (JRV97_09810).
(3) (3R)-3-Hydroxybutanoyl-[acyl-carrier protein] <=> But-2-enoyl-[acyl-carrier protein]. (3R)-3-Hydroxybutanoyl-[acyl-carrier protein] <=> But-2-enoyl-[acyl-carrier protein] + H2O (R04428, EC 4.2.1.59). Catalysed by 3-hydroxyacyl-[acyl-carrier-protein] dehydratase: fabZ (JRV97_07250).
(4) But-2-enoyl-[acyl-carrier protein] <=> Butyryl-[acp]. Reaction R04429 or R04430.
(5) Butyryl-[acp] + Malonyl-[acyl-carrier protein] <=> 3-Oxohexanoyl-[acp]. Butyryl-[acp] + Malonyl-[acyl-carrier protein] <=> 3-Oxohexanoyl-[acp] + CO2 + Acyl-carrier protein (R04952, EC 2.3.1.179). Catalysed by 3-oxoacyl-[acyl-carrier-protein] synthase II: fabF.
(6) 3-Oxohexanoyl-[acp] <=> (3R)-3-Hydroxyhexanoyl-[acyl-carrier protein]. (3R)-3-Hydroxyhexanoyl-[acyl-carrier protein] + NADP+ <=> 3-Oxohexanoyl-[acp] + NADPH + H+ (R04953, EC 1.1.1.100). Catalysed by 3-oxoacyl-[acyl-carrier protein] reductase: fabG.
(7) (3R)-3-Hydroxyhexanoyl-[acyl-carrier protein] <=> trans-Hex-2-enoyl-[acp]. (3R)-3-Hydroxyhexanoyl-[acyl-carrier protein] <=> trans-Hex-2-enoyl-[acp] + H2O (R04954, EC 4.2.1.59). Catalysed by 3-hydroxyacyl-[acyl-carrier-protein] dehydratase: fabZ.
(8) trans-Hex-2-enoyl-[acp] <=> Hexanoyl-[acp]. Reaction R04955 or R04956.
(9) Hexanoyl-[acp] + Malonyl-[acyl-carrier protein] <=> 3-Oxooctanoyl-[acp]. Hexanoyl-[acp] + Malonyl-[acyl-carrier protein] <=> 3-Oxooctanoyl-[acp] + CO2 + Acyl-carrier protein (R04957, EC 2.3.1.179). Catalysed by 3-oxoacyl-[acyl-carrier-protein] synthase II: fabF.
(10) 3-Oxooctanoyl-[acp] <=> (3R)-3-Hydroxyoctanoyl-[acyl-carrier protein]. (3R)-3-Hydroxyoctanoyl-[acyl-carrier protein] + NADP+ <=> 3-Oxooctanoyl-[acp] + NADPH + H+ (R04536, EC 1.1.1.100). Catalysed by 3-oxoacyl-[acyl-carrier protein] reductase: fabG.
(11) (3R)-3-Hydroxyoctanoyl-[acyl-carrier protein] <=> trans-Oct-2-enoyl-[acp]. (3R)-3-Hydroxyoctanoyl-[acyl-carrier protein] <=> trans-Oct-2-enoyl-[acp] + H2O (R04537, EC 4.2.1.59). Catalysed by 3-hydroxyacyl-[acyl-carrier-protein] dehydratase: fabZ.
(12) trans-Oct-2-enoyl-[acp] <=> Octanoyl-[acp]. Reaction R04958 or R04959.
(13) Octanoyl-[acp] + Malonyl-[acyl-carrier protein] <=> 3-Oxodecanoyl-[acp]. Octanoyl-[acp] + Malonyl-[acyl-carrier protein] <=> 3-Oxodecanoyl-[acp] + CO2 + Acyl-carrier protein (R04960, EC 2.3.1.179). Catalysed by 3-oxoacyl-[acyl-carrier-protein] synthase II: fabF.
(14) 3-Oxodecanoyl-[acp] <=> (3R)-3-Hydroxydecanoyl-[acyl-carrier protein]. (3R)-3-Hydroxydecanoyl-[acyl-carrier protein] + NADP+ <=> 3-Oxodecanoyl-[acp] + NADPH (R04534, EC 1.1.1.100). Catalysed by 3-oxoacyl-[acyl-carrier protein] reductase: fabG.
(15) (3R)-3-Hydroxydecanoyl-[acyl-carrier protein] <=> trans-Dec-2-enoyl-[acp]. (3R)-3-Hydroxydecanoyl-[acyl-carrier protein] <=> trans-Dec-2-enoyl-[acp] + H2O (R04535, EC 4.2.1.59). Catalysed by 3-hydroxyacyl-[acyl-carrier-protein] dehydratase: fabZ.
(16) trans-Dec-2-enoyl-[acp] <=> Decanoyl-[acp]. Reaction R04961 or R04962.
(17) Decanoyl-[acp] + Malonyl-[acyl-carrier protein] <=> 3-Oxododecanoyl-[acp]. Decanoyl-[acp] + Malonyl-[acyl-carrier protein] <=> 3-Oxododecanoyl-[acp] + CO2 + Acyl-carrier protein (R04963, EC 2.3.1.179). Catalysed by 3-oxoacyl-[acyl-carrier-protein] synthase II: fabF.
(18) 3-Oxododecanoyl-[acp] <=> (3R)-3-Hydroxydodecanoyl-[acyl-carrier protein]. (3R)-3-Hydroxydodecanoyl-[acyl-carrier protein] + NADP+ <=> 3-Oxododecanoyl-[acp] + NADPH + H+ (R04964, EC 1.1.1.100). Catalysed by 3-oxoacyl-[acyl-carrier protein] reductase: fabG.
(19) (3R)-3-Hydroxydodecanoyl-[acyl-carrier protein] <=> trans-Dodec-2-enoyl-[acp]. (3R)-3-Hydroxydodecanoyl-[acyl-carrier protein] <=> trans-Dodec-2-enoyl-[acp] + H2O (R04965, EC 4.2.1.59). Catalysed by 3-hydroxyacyl-[acyl-carrier-protein] dehydratase: fabZ.
(20) trans-Dodec-2-enoyl-[acp] <=> Dodecanoyl-[acyl-carrier protein]. Reaction R04724 or R04725.
(21) Dodecanoyl-[acyl-carrier protein] + Malonyl-[acyl-carrier protein] <=> 3-Oxotetradecanoyl-[acp]. Dodecanoyl-[acyl-carrier protein] + Malonyl-[acyl-carrier protein] <=> 3-Oxotetradecanoyl-[acp] + CO2 + Acyl-carrier protein (R04726, EC 2.3.1.179). Catalysed by 3-oxoacyl-[acyl-carrier-protein] synthase II: fabF.
(22) 3-Oxotetradecanoyl-[acp] <=> (3R)-3-Hydroxytetradecanoyl-[acyl-carrier protein]. (3R)-3-Hydroxytetradecanoyl-[acyl-carrier protein] + NADP+ <=> 3-Oxotetradecanoyl-[acp] + NADPH + H+ (R04566, EC 1.1.1.100). Catalysed by 3-oxoacyl-[acyl-carrier protein] reductase: fabG.
(23) (3R)-3-Hydroxytetradecanoyl-[acyl-carrier protein] <=> trans-Tetradec-2-enoyl-[acp]. (3R)-3-Hydroxytetradecanoyl-[acyl-carrier protein] <=> trans-Tetradec-2-enoyl-[acp] + H2O (R04568, EC 4.2.1.59). Catalysed by 3-hydroxyacyl-[acyl-carrier-protein] dehydratase: fabZ.
(24) trans-Tetradec-2-enoyl-[acp] <=> Tetradecanoyl-[acp]. Reaction R04966 or R04967.
(25) Tetradecanoyl-[acp] + Malonyl-[acyl-carrier protein] <=> 3-Oxohexadecanoyl-[acp]. Tetradecanoyl-[acp] + Malonyl-[acyl-carrier protein] <=> 3-Oxohexadecanoyl-[acp] + CO2 + Acyl-carrier protein (R04968, EC 2.3.1.179). Catalysed by 3-oxoacyl-[acyl-carrier-protein] synthase II: fabF.
(26) 3-Oxohexadecanoyl-[acp] <=> (3R)-3-Hydroxypalmitoyl-[acyl-carrier protein]. (3R)-3-Hydroxypalmitoyl-[acyl-carrier protein] + NADP+ <=> 3-Oxohexadecanoyl-[acp] + NADPH + H+ (R04543, EC 1.1.1.100). Catalysed by 3-oxoacyl-[acyl-carrier protein] reductase: fabG.
(27) (3R)-3-Hydroxypalmitoyl-[acyl-carrier protein] <=> trans-Hexadec-2-enoyl-[acp]. (3R)-3-Hydroxypalmitoyl-[acyl-carrier protein] <=> trans-Hexadec-2-enoyl-[acp] + H2O (R04544, EC 4.2.1.59). Catalysed by 3-hydroxyacyl-[acyl-carrier-protein] dehydratase: fabZ.
(28) trans-Hexadec-2-enoyl-[acp] <=> Hexadecanoyl-[acp]. Reaction R04969 or R04970.

## Reaction sequence 2 (genes listed for only part of it)
(1) Oxaloacetate <=> Phosphoenolpyruvate. ATP + Oxaloacetate <=> ADP + Phosphoenolpyruvate + CO2 (R00341, EC 4.1.1.49). Catalysed by phosphoenolpyruvate carboxykinase (ATP): JRV97_06650.
(2) Phosphoenolpyruvate <=> 2-Phospho-D-glycerate. 2-Phospho-D-glycerate <=> Phosphoenolpyruvate + H2O (R00658, EC 4.2.1.11). Catalysed by enolase 1/2/3: eno (JRV97_02485), eno (JRV97_04785).
(3) 2-Phospho-D-glycerate <=> 3-Phospho-D-glycerate (R01518, EC 5.4.2.12). Catalysed by 2,3-bisphosphoglycerate-independent phosphoglycerate mutase: JRV97_11540.
(4) 3-Phospho-D-glycerate <=> 3-Phospho-D-glyceroyl phosphate. Reaction R01512.
(5) 3-Phospho-D-glyceroyl phosphate <=> D-Glyceraldehyde 3-phosphate. D-Glyceraldehyde 3-phosphate + Orthophosphate + NAD+ <=> 3-Phospho-D-glyceroyl phosphate + NADH + H+ (R01061, EC 1.2.1.12). Catalysed by glyceraldehyde 3-phosphate dehydrogenase (phosphorylating): gap (JRV97_08800).
(6) D-Glyceraldehyde 3-phosphate <=> Glycerone phosphate. Reaction R01015.
(7) Glycerone phosphate + D-Glyceraldehyde 3-phosphate <=> D-Fructose 1,6-bisphosphate. D-Fructose 1,6-bisphosphate <=> Glycerone phosphate + D-Glyceraldehyde 3-phosphate (R01068, EC 4.1.2.13). Catalysed by fructose-bisphosphate aldolase, class II: fba (JRV97_02655).
(8) D-Fructose 1,6-bisphosphate <=> D-Fructose 6-phosphate. D-Fructose 1,6-bisphosphate + H2O <=> D-Fructose 6-phosphate + Orthophosphate (R00762, EC 3.1.3.11). Catalysed by fructose-1,6-bisphosphatase II: glpX (JRV97_06145).

## Reaction sequence 3
(1) L-Aspartate <=> Iminoaspartate. L-Aspartate + NAD+ <=> Iminoaspartate + NADH + H+ (R07410, EC 1.4.1.21). Catalysed by aspartate dehydrogenase: nadX (JRV97_05000). Alternatively: L-Aspartate + NADP+ <=> Iminoaspartate + NADPH + H+ (R07407, EC 1.4.1.21). Catalysed by aspartate dehydrogenase: nadX.
(2) Iminoaspartate <=> Quinolinate. Quinolinate + 2 H2O + Orthophosphate <=> Iminoaspartate + Glycerone phosphate (R04292, EC 2.5.1.72). Catalysed by quinolinate synthase: nadA (JRV97_04995).
(3) Quinolinate <=> Nicotinate D-ribonucleotide. Nicotinate D-ribonucleotide + Diphosphate + CO2 <=> Quinolinate + 5-Phospho-alpha-D-ribose 1-diphosphate (R03348, EC 2.4.2.19). Catalysed by nicotinate-nucleotide pyrophosphorylase (carboxylating): nadC (JRV97_04990).
(4) Nicotinate D-ribonucleotide <=> Deamino-NAD+. ATP + Nicotinate D-ribonucleotide <=> Diphosphate + Deamino-NAD+ (R03005, EC 2.7.7.18). Catalysed by nicotinate-nucleotide adenylyltransferase: nadD (JRV97_10790).
(5) Deamino-NAD+ <=> NAD+. ATP + Deamino-NAD+ + Ammonia <=> AMP + Diphosphate + NAD+ (R00189, EC 6.3.1.5). Catalysed by NAD+ synthase: nadE (JRV97_04770).

## Reaction sequence 4 (genes listed for only part of it)
(1) D-Fructose 6-phosphate <=> D-Glucosamine 6-phosphate. Reaction R00768.
(2) D-Glucosamine 6-phosphate <=> alpha-D-Glucosamine 1-phosphate. alpha-D-Glucosamine 1-phosphate <=> D-Glucosamine 6-phosphate (R02060, EC 5.4.2.10). Catalysed by phosphoglucosamine mutase: glmM (JRV97_03550).
(3) alpha-D-Glucosamine 1-phosphate <=> N-Acetyl-alpha-D-glucosamine 1-phosphate. Acetyl-CoA + alpha-D-Glucosamine 1-phosphate <=> CoA + N-Acetyl-alpha-D-glucosamine 1-phosphate (R05332, EC 2.3.1.157). Catalysed by bifunctional UDP-N-acetylglucosamine pyrophosphorylase / glucosamine-1-phosphate N-acetyltransferase: glmU (JRV97_01625).
(4) N-Acetyl-alpha-D-glucosamine 1-phosphate <=> UDP-N-acetyl-alpha-D-glucosamine. UTP + N-Acetyl-alpha-D-glucosamine 1-phosphate <=> Diphosphate + UDP-N-acetyl-alpha-D-glucosamine (R00416, EC 2.7.7.23). Catalysed by bifunctional UDP-N-acetylglucosamine pyrophosphorylase / glucosamine-1-phosphate N-acetyltransferase: glmU.
(5) UDP-N-acetyl-alpha-D-glucosamine <=> UDP-N-acetyl-3-(1-carboxyvinyl)-D-glucosamine. Phosphoenolpyruvate + UDP-N-acetyl-alpha-D-glucosamine <=> UDP-N-acetyl-3-(1-carboxyvinyl)-D-glucosamine + Orthophosphate (R00660, EC 2.5.1.7). Catalysed by UDP-N-acetylglucosamine 1-carboxyvinyltransferase: murA (JRV97_09485).
(6) UDP-N-acetyl-3-(1-carboxyvinyl)-D-glucosamine <=> UDP-N-acetylmuramate. UDP-N-acetylmuramate + NAD+ <=> UDP-N-acetyl-3-(1-carboxyvinyl)-D-glucosamine + NADH + H+ (R03191, EC 1.3.1.98). Catalysed by UDP-N-acetylmuramate dehydrogenase: murB (JRV97_01720). Alternatively: UDP-N-acetylmuramate + NADP+ <=> UDP-N-acetyl-3-(1-carboxyvinyl)-D-glucosamine + NADPH + H+ (R03192, EC 1.3.1.98). Catalysed by UDP-N-acetylmuramate dehydrogenase: murB.

## Reaction sequence 5
(1) IMP <=> Xanthosine 5'-phosphate. IMP + NAD+ + H2O <=> Xanthosine 5'-phosphate + NADH + H+ (R01130, EC 1.1.1.205). Catalysed by IMP dehydrogenase: guaB (JRV97_10535).
(2) Xanthosine 5'-phosphate <=> GMP. ATP + Xanthosine 5'-phosphate + Ammonia <=> AMP + Diphosphate + GMP (R01230, EC 6.3.5.2). Catalysed by GMP synthase (glutamine-hydrolysing): guaA (JRV97_10540). Alternatively: ATP + Xanthosine 5'-phosphate + L-Glutamine + H2O <=> AMP + Diphosphate + GMP + L-Glutamate (R01231, EC 6.3.5.2). Catalysed by GMP synthase (glutamine-hydrolysing): guaA.
(3) GMP <=> GDP. ATP + GMP <=> ADP + GDP (R00332, EC 2.7.4.8). Catalysed by guanylate kinase: gmk (JRV97_02970).
(4) GDP <=> GTP. ATP + GDP <=> ADP + GTP (R00330, EC 2.7.4.6). Catalysed by nucleoside-diphosphate kinase: ndk (JRV97_02245).

## Reaction sequence 6
(1) beta-D-Glucose 6-phosphate <=> D-Glucono-1,5-lactone 6-phosphate. beta-D-Glucose 6-phosphate + NADP+ <=> D-Glucono-1,5-lactone 6-phosphate + NADPH + H+ (R02736, EC 1.1.1.363, 1.1.1.49). Catalysed by glucose-6-phosphate 1-dehydrogenase: zwf (JRV97_07345). Alternatively: beta-D-Glucose 6-phosphate + NAD+ <=> D-Glucono-1,5-lactone 6-phosphate + NADH + H+ (R10907, EC 1.1.1.363). Catalysed by glucose-6-phosphate 1-dehydrogenase: zwf.
(2) D-Glucono-1,5-lactone 6-phosphate <=> 6-Phospho-D-gluconate. D-Glucono-1,5-lactone 6-phosphate + H2O <=> 6-Phospho-D-gluconate (R02035, EC 3.1.1.31). Catalysed by 6-phosphogluconolactonase: pgl (JRV97_07340).
(3) 6-Phospho-D-gluconate <=> D-Ribulose 5-phosphate. 6-Phospho-D-gluconate + NADP+ <=> D-Ribulose 5-phosphate + CO2 + NADPH + H+ (R01528, EC 1.1.1.44). Catalysed by 6-phosphogluconate dehydrogenase: gnd (JRV97_07350). Alternatively: 6-Phospho-D-gluconate + NAD+ <=> D-Ribulose 5-phosphate + CO2 + NADH + H+ (R10221, EC 1.1.1.343). Catalysed by 6-phosphogluconate dehydrogenase: gnd.

## Reaction sequence 7
(1) D-Fructose 6-phosphate + D-Glyceraldehyde 3-phosphate <=> D-Erythrose 4-phosphate + D-Xylulose 5-phosphate (R01067, EC 2.2.1.1). Catalysed by transketolase: JRV97_03425.
(2) D-Erythrose 4-phosphate + D-Fructose 6-phosphate <=> Sedoheptulose 7-phosphate + D-Glyceraldehyde 3-phosphate. Sedoheptulose 7-phosphate + D-Glyceraldehyde 3-phosphate <=> D-Erythrose 4-phosphate + D-Fructose 6-phosphate (R08575, EC 2.2.1.2). Catalysed by transaldolase: fsa (JRV97_07535).
(3) Sedoheptulose 7-phosphate + D-Glyceraldehyde 3-phosphate <=> D-Ribose 5-phosphate + D-Xylulose 5-phosphate (R01641, EC 2.2.1.1). Catalysed by transketolase: JRV97_03425.
(4) D-Xylulose 5-phosphate <=> D-Ribulose 5-phosphate. D-Ribulose 5-phosphate <=> D-Xylulose 5-phosphate (R01529, EC 5.1.3.1). Catalysed by ribulose-phosphate 3-epimerase: rpe (JRV97_07725).
(5) D-Ribulose 5-phosphate <=> D-Ribose 5-phosphate. D-Ribose 5-phosphate <=> D-Ribulose 5-phosphate (R01056, EC 5.3.1.6). Catalysed by ribose 5-phosphate isomerase B: JRV97_03435.

## Reaction sequence 8
(1) Glycine + Lipoylprotein <=> [Protein]-S8-aminomethyldihydrolipoyllysine + CO2 (R03425, EC 1.4.4.2). Catalysed by glycine cleavage system P protein (glycine dehydrogenase) subunit 1: gcvPA (JRV97_09415); glycine cleavage system P protein (glycine dehydrogenase) subunit 2: gcvPB (JRV97_09420).
(2) [Protein]-S8-aminomethyldihydrolipoyllysine + Tetrahydrofolate <=> Dihydrolipoylprotein + 5,10-Methylenetetrahydrofolate + Ammonia (R04125, EC 2.1.2.10). Catalysed by glycine cleavage system T protein (aminomethyltransferase): gcvT (JRV97_09405).
(3) Dihydrolipoylprotein <=> Lipoylprotein. Dihydrolipoylprotein + NAD+ <=> Lipoylprotein + NADH + H+ (R03815, EC 1.8.1.4). Catalysed by dihydrolipoyl dehydrogenase: lpdA (JRV97_00050), lpdA (JRV97_08045).
(4) From the substrate of step 2: Glycine + Tetrahydrofolate <=> Ammonia + 5,10-Methylenetetrahydrofolate. Glycine + Tetrahydrofolate + NAD+ <=> 5,10-Methylenetetrahydrofolate + Ammonia + CO2 + NADH + H+ (R01221, EC 1.4.1.27). Catalysed by glycine cleavage system P protein (glycine dehydrogenase) subunit 1: gcvPA; glycine cleavage system P protein (glycine dehydrogenase) subunit 2: gcvPB; dihydrolipoyl dehydrogenase: lpdA; glycine cleavage system T protein (aminomethyltransferase): gcvT; glycine cleavage system H protein: gcvH (JRV97_08040), gcvH (JRV97_09410).

## Reaction sequence 9 (genes listed for only part of it)
(1) Pantothenate <=> D-4'-Phosphopantothenate. Reaction R03018.
(2) D-4'-Phosphopantothenate <=> (R)-4'-Phosphopantothenoyl-L-cysteine. CTP + D-4'-Phosphopantothenate + L-Cysteine <=> CMP + Diphosphate + (R)-4'-Phosphopantothenoyl-L-cysteine (R04231, EC 6.3.2.5). Catalysed by phosphopantothenoylcysteine decarboxylase / phosphopantothenate---cysteine ligase: coaBC (JRV97_10350).
(3) (R)-4'-Phosphopantothenoyl-L-cysteine <=> Pantetheine 4'-phosphate. (R)-4'-Phosphopantothenoyl-L-cysteine <=> Pantetheine 4'-phosphate + CO2 (R03269, EC 4.1.1.36). Catalysed by phosphopantothenoylcysteine decarboxylase / phosphopantothenate---cysteine ligase: coaBC.
(4) Pantetheine 4'-phosphate <=> Dephospho-CoA. ATP + Pantetheine 4'-phosphate <=> Diphosphate + Dephospho-CoA (R03035, EC 2.7.7.3). Catalysed by pantetheine-phosphate adenylyltransferase: coaD (JRV97_02470).
(5) Dephospho-CoA <=> CoA. Reaction R00130.

## Reaction sequence 10
(1) Pyruvate + Thiamin diphosphate => 2-(alpha-Hydroxyethyl)thiamine diphosphate. Pyruvate + Thiamin diphosphate <=> 2-(alpha-Hydroxyethyl)thiamine diphosphate + CO2 (R00014, EC 1.2.4.1). Catalysed by pyruvate dehydrogenase E1 component subunit alpha: pdhA (JRV97_00035); pyruvate dehydrogenase E1 component subunit beta: JRV97_00040.
(2) 2-(alpha-Hydroxyethyl)thiamine diphosphate + Enzyme N6-(lipoyl)lysine <=> [Dihydrolipoyllysine-residue acetyltransferase] S-acetyldihydrolipoyllysine + Thiamin diphosphate (R03270, EC 1.2.4.1). Catalysed by pyruvate dehydrogenase E1 component subunit alpha: pdhA; pyruvate dehydrogenase E1 component subunit beta: JRV97_00040.
(3) [Dihydrolipoyllysine-residue acetyltransferase] S-acetyldihydrolipoyllysine => Acetyl-CoA + Enzyme N6-(dihydrolipoyl)lysine. Acetyl-CoA + Enzyme N6-(dihydrolipoyl)lysine <=> CoA + [Dihydrolipoyllysine-residue acetyltransferase] S-acetyldihydrolipoyllysine (R02569, EC 2.3.1.12). Catalysed by pyruvate dehydrogenase E2 component (dihydrolipoyllysine-residue acetyltransferase): JRV97_00045.
Alternative to steps 1-3: Pyruvate <=> Acetyl-CoA. Pyruvate + CoA + NAD+ <=> Acetyl-CoA + CO2 + NADH + H+ (R00209, EC 1.2.1.104). Catalysed by pyruvate dehydrogenase E1 component subunit alpha: pdhA; pyruvate dehydrogenase E1 component subunit beta: JRV97_00040; dihydrolipoyl dehydrogenase: lpdA; pyruvate dehydrogenase E2 component (dihydrolipoyllysine-residue acetyltransferase): JRV97_00045. Alternatively: 2 Reduced ferredoxin + Acetyl-CoA + CO2 + 2 H+ <=> 2 Oxidized ferredoxin + Pyruvate + CoA (R01196, EC 1.2.7.1, 1.2.7.11). Catalysed by pyruvate ferredoxin oxidoreductase alpha subunit: porA (JRV97_02920); pyruvate ferredoxin oxidoreductase beta subunit: JRV97_02915; pyruvate ferredoxin oxidoreductase delta subunit: JRV97_02925; pyruvate ferredoxin oxidoreductase gamma subunit: JRV97_02930; 2-oxoglutarate/2-oxoacid ferredoxin oxidoreductase subunit alpha: JRV97_06440, JRV97_10290; 2-oxoglutarate/2-oxoacid ferredoxin oxidoreductase subunit beta: JRV97_05920, JRV97_10285.
(4) Enzyme N6-(dihydrolipoyl)lysine <=> Enzyme N6-(lipoyl)lysine. Enzyme N6-(dihydrolipoyl)lysine + NAD+ <=> Enzyme N6-(lipoyl)lysine + NADH + H+ (R07618, EC 1.8.1.4). Catalysed by dihydrolipoyl dehydrogenase: lpdA.

## Reaction sequence 11 (genes listed for only part of it)
(1) D-Glucose 1-phosphate <=> dTDP-glucose. Reaction R02328.
(2) dTDP-glucose <=> dTDP-4-oxo-6-deoxy-D-glucose. dTDP-glucose <=> dTDP-4-oxo-6-deoxy-D-glucose + H2O (R06513, EC 4.2.1.46). Catalysed by dTDP-glucose 4,6-dehydratase: rfbB (JRV97_03970), rfbB (JRV97_05790).
(3) dTDP-4-oxo-6-deoxy-D-glucose <=> dTDP-4-dehydro-beta-L-rhamnose (R06514, EC 5.1.3.13). Catalysed by dTDP-4-dehydrorhamnose 3,5-epimerase: rfbC (JRV97_05780).
(4) dTDP-4-dehydro-beta-L-rhamnose <=> dTDP-L-rhamnose. dTDP-L-rhamnose + NADP+ <=> dTDP-4-dehydro-beta-L-rhamnose + NADPH + H+ (R02777, EC 1.1.1.133). Catalysed by dTDP-4-dehydrorhamnose reductase: rfbD (JRV97_05785).

## Reaction sequence 12 (genes listed for only part of it)
(1) D-Glucose 1-phosphate <=> UDP-glucose. Reaction R00289.
(2) UDP-glucose <=> Amylose. Reaction R00292.
(3) From the substrate of step 1: D-Glucose 1-phosphate <=> ADP-glucose. ATP + D-Glucose 1-phosphate <=> Diphosphate + ADP-glucose (R00948, EC 2.7.7.27). Catalysed by glucose-1-phosphate adenylyltransferase: glgD (JRV97_02230).
(4) ADP-glucose <=> Amylose. ADP-glucose + Amylose <=> ADP + Amylose (R02421, EC 2.4.1.21). Catalysed by starch synthase: JRV97_04655.
(5) Amylose <=> Starch (R02110, EC 2.4.1.18). Catalysed by 1,4-alpha-glucan branching enzyme: glgB (JRV97_00795).

## Reaction sequence 13 (genes listed for only part of it)
(1) L-Glutamate <=> L-Glutamyl 5-phosphate. ATP + L-Glutamate <=> ADP + L-Glutamyl 5-phosphate (R00239, EC 2.7.2.11). Catalysed by glutamate 5-kinase: proB (JRV97_00140).
(2) L-Glutamyl 5-phosphate <=> L-Glutamate 5-semialdehyde. Reaction R03313.
(3) L-Glutamate 5-semialdehyde <=> (S)-1-Pyrroline-5-carboxylate. L-Glutamate 5-semialdehyde <=> (S)-1-Pyrroline-5-carboxylate + H2O (R03314). Non-enzymatic.
(4) (S)-1-Pyrroline-5-carboxylate <=> L-Proline. L-Proline + NADP+ <=> (S)-1-Pyrroline-5-carboxylate + NADPH + H+ (R01251, EC 1.5.1.2). Catalysed by pyrroline-5-carboxylate reductase: proC (JRV97_00150).

## Reaction sequence 14
(1) alpha-D-Galactose <=> alpha-D-Galactose 1-phosphate. ATP + alpha-D-Galactose <=> ADP + alpha-D-Galactose 1-phosphate (R01092, EC 2.7.1.6). Catalysed by galactokinase: JRV97_00675.
(2) alpha-D-Galactose 1-phosphate <=> UDP-alpha-D-galactose. UDP-glucose + alpha-D-Galactose 1-phosphate <=> D-Glucose 1-phosphate + UDP-alpha-D-galactose (R00955, EC 2.7.7.12). Catalysed by UDPglucose--hexose-1-phosphate uridylyltransferase: galT (JRV97_00670), galT (JRV97_04660).

## Reaction sequence 15
(1) Acetyl-CoA <=> Acetyl phosphate. Acetyl-CoA + Orthophosphate <=> CoA + Acetyl phosphate (R00230, EC 2.3.1.8). Catalysed by putative phosphotransacetylase: JRV97_10475.
(2) Acetyl phosphate <=> Acetate. ATP + Acetate <=> ADP + Acetyl phosphate (R00315, EC 2.7.2.1). Catalysed by acetate kinase: JRV97_03595.

## Reaction sequence 16
(1) UDP-glucose <=> UDP-alpha-D-galactose (R00291, EC 5.1.3.2). Catalysed by UDP-glucose 4-epimerase: galE (JRV97_05595).
(2) UDP-alpha-D-galactose <=> UDP-alpha-D-galactofuranose (R00505, EC 5.4.99.9). Catalysed by UDP-galactopyranose mutase: glf (JRV97_00280).

## Reaction sequence 17 (genes listed for only part of it)
(1) 5-Phospho-alpha-D-ribose 1-diphosphate + L-Glutamine <=> 5-Phosphoribosylamine. Reaction R01072.
(2) 5-Phosphoribosylamine <=> 5'-Phosphoribosylglycinamide. ATP + 5-Phosphoribosylamine + Glycine <=> ADP + Orthophosphate + 5'-Phosphoribosylglycinamide (R04144, EC 6.3.4.13). Catalysed by phosphoribosylamine---glycine ligase: purD (JRV97_10120).
(3) 5'-Phosphoribosylglycinamide <=> 5'-Phosphoribosyl-N-formylglycinamide. 10-Formyltetrahydrofolate + 5'-Phosphoribosylglycinamide <=> Tetrahydrofolate + 5'-Phosphoribosyl-N-formylglycinamide (R04325, EC 2.1.2.2). Catalysed by phosphoribosylglycinamide formyltransferase 1: purN (JRV97_10110).
(4) 5'-Phosphoribosyl-N-formylglycinamide <=> 2-(Formamido)-N1-(5'-phosphoribosyl)acetamidine. ATP + 5'-Phosphoribosyl-N-formylglycinamide + L-Glutamine + H2O <=> ADP + Orthophosphate + 2-(Formamido)-N1-(5'-phosphoribosyl)acetamidine + L-Glutamate (R04463, EC 6.3.5.3). Catalysed by phosphoribosylformylglycinamidine synthase subunit PurS: purS (JRV97_10085); phosphoribosylformylglycinamidine synthase subunit PurQ / glutaminase: purQ (JRV97_10090); phosphoribosylformylglycinamidine synthase subunit PurL: purL (JRV97_10095).
(5) 2-(Formamido)-N1-(5'-phosphoribosyl)acetamidine <=> Aminoimidazole ribotide. ATP + 2-(Formamido)-N1-(5'-phosphoribosyl)acetamidine <=> ADP + Orthophosphate + Aminoimidazole ribotide (R04208, EC 6.3.3.1). Catalysed by phosphoribosylformylglycinamidine cyclo-ligase: purM (JRV97_10105).
(6) Aminoimidazole ribotide <=> 5-Carboxyamino-1-(5-phospho-D-ribosyl)imidazole. Reaction R07404.
(7) 5-Carboxyamino-1-(5-phospho-D-ribosyl)imidazole <=> 1-(5-Phospho-D-ribosyl)-5-amino-4-imidazolecarboxylate. Reaction R07405.
(8) 1-(5-Phospho-D-ribosyl)-5-amino-4-imidazolecarboxylate <=> 1-(5'-Phosphoribosyl)-5-amino-4-(N-succinocarboxamide)-imidazole. ATP + 1-(5-Phospho-D-ribosyl)-5-amino-4-imidazolecarboxylate + L-Aspartate <=> ADP + Orthophosphate + 1-(5'-Phosphoribosyl)-5-amino-4-(N-succinocarboxamide)-imidazole (R04591, EC 6.3.2.6). Catalysed by phosphoribosylaminoimidazole-succinocarboxamide synthase: JRV97_10080.
(9) 1-(5'-Phosphoribosyl)-5-amino-4-(N-succinocarboxamide)-imidazole <=> 1-(5'-Phosphoribosyl)-5-amino-4-imidazolecarboxamide. Reaction R04559.
(10) 1-(5'-Phosphoribosyl)-5-amino-4-imidazolecarboxamide <=> 1-(5'-Phosphoribosyl)-5-formamido-4-imidazolecarboxamide. 10-Formyltetrahydrofolate + 1-(5'-Phosphoribosyl)-5-amino-4-imidazolecarboxamide <=> Tetrahydrofolate + 1-(5'-Phosphoribosyl)-5-formamido-4-imidazolecarboxamide (R04560, EC 2.1.2.3). Catalysed by phosphoribosylaminoimidazolecarboxamide formyltransferase / IMP cyclohydrolase: purH (JRV97_10115).
(11) 1-(5'-Phosphoribosyl)-5-formamido-4-imidazolecarboxamide <=> IMP. IMP + H2O <=> 1-(5'-Phosphoribosyl)-5-formamido-4-imidazolecarboxamide (R01127, EC 3.5.4.10). Catalysed by phosphoribosylaminoimidazolecarboxamide formyltransferase / IMP cyclohydrolase: purH.

## Reaction sequence 18 (genes listed for only part of it)
(1) Acetyl-CoA + Oxaloacetate <=> Citrate. Citrate + CoA <=> Acetyl-CoA + H2O + Oxaloacetate (R00351, EC 2.3.3.1). Catalysed by citrate synthase: JRV97_00165.
(2) Citrate <=> Isocitrate. Reaction R01325 then R01900 or R01324.
(3) Isocitrate <=> 2-Oxoglutarate. Isocitrate + NADP+ <=> Oxalosuccinate + NADPH + H+ (R01899, EC 1.1.1.42). Catalysed by isocitrate dehydrogenase: JRV97_00135. Then: Oxalosuccinate <=> 2-Oxoglutarate + CO2 (R00268, EC 1.1.1.42). Catalysed by isocitrate dehydrogenase: JRV97_00135. Alternatively: Isocitrate + NADP+ <=> 2-Oxoglutarate + CO2 + NADPH + H+ (R00267, EC 1.1.1.42). Catalysed by isocitrate dehydrogenase: JRV97_00135.
(4) 2-Oxoglutarate + Enzyme N6-(lipoyl)lysine => [Dihydrolipoyllysine-residue succinyltransferase] S-succinyldihydrolipoyllysine. Reaction R00621 then R03316 or R01700.
(5) [Dihydrolipoyllysine-residue succinyltransferase] S-succinyldihydrolipoyllysine => Succinyl-CoA + Enzyme N6-(dihydrolipoyl)lysine. Reaction R02570.
(6) Enzyme N6-(dihydrolipoyl)lysine <=> Enzyme N6-(lipoyl)lysine. Reaction R07618 (lpdA), as in step 4 of reaction sequence 10.
Alternative to steps 4-5: 2-Oxoglutarate <=> Succinyl-CoA. 2 Reduced ferredoxin + Succinyl-CoA + CO2 + 2 H+ <=> 2 Oxidized ferredoxin + 2-Oxoglutarate + CoA (R01197, EC 1.2.7.11, 1.2.7.3). Catalysed by 2-oxoglutarate/2-oxoacid ferredoxin oxidoreductase subunit alpha: JRV97_06440, JRV97_10290; 2-oxoglutarate/2-oxoacid ferredoxin oxidoreductase subunit beta: JRV97_05920, JRV97_10285; 2-oxoglutarate ferredoxin oxidoreductase subunit delta: JRV97_06435, JRV97_10295; 2-oxoglutarate ferredoxin oxidoreductase subunit gamma: JRV97_05925, JRV97_10280.
(7) Succinyl-CoA <=> Succinate. ATP + Succinate + CoA <=> ADP + Orthophosphate + Succinyl-CoA (R00405, EC 6.2.1.5). Catalysed by succinyl-CoA synthetase alpha subunit: JRV97_04245; succinyl-CoA synthetase beta subunit: JRV97_04250.
(8) Succinate <=> Fumarate. Reaction R02164.
(9) Fumarate <=> (S)-Malate. Reaction R01082.
(10) (S)-Malate <=> Oxaloacetate. Reaction R00342 or R00361.

## Reaction sequence 19 (genes listed for only part of it)
(1) D-Glyceraldehyde 3-phosphate + Pyruvate <=> 1-Deoxy-D-xylulose 5-phosphate. Pyruvate + D-Glyceraldehyde 3-phosphate <=> 1-Deoxy-D-xylulose 5-phosphate + CO2 (R05636, EC 2.2.1.7). Catalysed by 1-deoxy-D-xylulose-5-phosphate synthase: JRV97_10745.
(2) 1-Deoxy-D-xylulose 5-phosphate <=> 2-C-Methyl-D-erythritol 4-phosphate. Reaction R05688.
(3) 2-C-Methyl-D-erythritol 4-phosphate <=> 4-(Cytidine 5'-diphospho)-2-C-methyl-D-erythritol. 2-C-Methyl-D-erythritol 4-phosphate + CTP <=> 4-(Cytidine 5'-diphospho)-2-C-methyl-D-erythritol + Diphosphate (R05633, EC 2.7.7.60). Catalysed by 2-C-methyl-D-erythritol 4-phosphate cytidylyltransferase: ispD (JRV97_05980).
(4) 4-(Cytidine 5'-diphospho)-2-C-methyl-D-erythritol <=> 2-Phospho-4-(cytidine 5'-diphospho)-2-C-methyl-D-erythritol. 4-(Cytidine 5'-diphospho)-2-C-methyl-D-erythritol + ATP <=> 2-Phospho-4-(cytidine 5'-diphospho)-2-C-methyl-D-erythritol + ADP (R05634, EC 2.7.1.148). Catalysed by 4-diphosphocytidyl-2-C-methyl-D-erythritol kinase: ispE (JRV97_03010).
(5) 2-Phospho-4-(cytidine 5'-diphospho)-2-C-methyl-D-erythritol <=> 2-C-Methyl-D-erythritol 2,4-cyclodiphosphate. 2-Phospho-4-(cytidine 5'-diphospho)-2-C-methyl-D-erythritol <=> 2-C-Methyl-D-erythritol 2,4-cyclodiphosphate + CMP (R05637, EC 4.6.1.12). Catalysed by 2-C-methyl-D-erythritol 2,4-cyclodiphosphate synthase: JRV97_09525.

Name of this pathway: Metabolic pathways - Marinitoga aeolica
KEGG pathway maeo01100
Class: Pathway map
